Path2Models BMID000000141516: Toluene degradation
Organism: Kocuria rhizophila (strain ATCC 9341 / DSM 348 / NBRC 103217 / DC2201)
5 reactions and 4 genes.
The model assigns no subsystems; reactions are grouped by the KEGG pathway of their KEGG reaction, so a group may be only a fragment of its pathway. Arrows are two-way because the pipeline did not curate directions.

reaction | equation | compartment | EC | gene rule | PMID
MNXR17450_i: R07665 | H2O + 3-hydroxybenzyl alcohol + NAD(+) <-> H(+) + NADH(2-) + 3-phenylphenol + dioxygen | intracellular | 1.14.13.- | KRH_01660 | -
MNXR15359_i: 3-Cresol,NADPH:oxogen oxidoreductase (2-hydroxylating) | H(+) + 3-phenylphenol + dioxygen + NADPH <-> 3-methylcatechol + H2O + NADP(+) | intracellular | 1.14.13.7 | KRH_22060 | -
MNXR17448_i: R07663 | dioxygen + toluene-4-sulfonate <-> sulfate + 4-methylphenol | intracellular | 1.14.13.- | KRH_01660 | -
MNXR16220_i: R05599 | H2O + (E)-2-benzylidenesuccinyl-CoA(5-) <-> 2-carboxymethyl-3-hydroxyphenylpropionyl-CoA | intracellular | 4.2.1.- | MetaCyc_GJ8F_225_MONOMER | -
MNXR18706_i: R09226 | H2O + 4-methyl-3-oxoadipate-enol-lactone <-> H(+) + 4-methyl-3-oxoadipate | intracellular | 3.1.1.-, 3.1.1.24 | MetaCyc_GJ8F_621_MONOMER | -